Styrene degradation - Stutzerimonas stutzeri DSM 4166
KEGG pathway psr00643
Organism: Stutzerimonas stutzeri DSM 4166 (Prokaryotes > Bacteria > other Gammaproteobacteria > Stutzerimonas)
Derived from the reference map by orthology, which does not show that the pathway is active here.
Class: Metabolism > Xenobiotics biodegradation and metabolism

[Reactions]
  Homogentisate => 4-Maleylacetoacetate. Homogentisate + Oxygen <=> 4-Maleylacetoacetate (R02519, EC 1.13.11.5). Catalysed by homogentisate 1,2-dioxygenase: PSTAA_0813.
  4-Maleylacetoacetate <=> 4-Fumarylacetoacetate (R03181, EC 5.2.1.2). Catalysed by maleylacetoacetate isomerase: PSTAA_0815.
  4-Fumarylacetoacetate => Fumarate + Acetoacetate. Acetoacetate + Fumarate <=> 4-Fumarylacetoacetate + H2O (R01364, EC 3.7.1.2). Catalysed by fumarylacetoacetate (FAA) hydrolase: 2-keto-4-pentenoate hydratase (PSTAA_0814).
  Acrylic acid => Propenoyl-CoA. Acetyl-CoA + Acrylic acid <=> Acetate + Propenoyl-CoA (R05509, EC 2.8.3.12). Catalysed by glutaconate CoA-transferase, subunit A: pcaI (PSTAA_1218); glutaconate CoA-transferase, subunit B: pcaJ (PSTAA_1219).
  Acrylamide => Acrylic acid. Acrylic acid + Ammonia <=> Acrylamide + H2O (R05551, EC 3.5.1.4). Catalysed by amidase: amiE (PSTAA_1520).
  2-Phenylacetamide => Phenylacetic acid. 2-Phenylacetamide + H2O <=> Phenylacetic acid + Ammonia (R02540, EC 3.5.1.4). Catalysed by amidase: amiE.

[Compounds on the reference map, across all species]
Fumarate; Acetoacetate; (S)-Lactate; Acrylic acid; Homogentisate; 2-Hydroxy-2,4-pentadienoate; Phenylacetaldehyde; Lactoyl-CoA; Propenoyl-CoA; 4-Maleylacetoacetate; 4-Fumarylacetoacetate; Acrylamide; Acrylonitrile; 2-Phenylacetamide; 3-Hydroxyphenylacetate; 2-Hydroxyphenylacetate; Styrene; Styrene-cis-2,3-dihydrodiol; 3-Vinylcatechol; Phenylacetic acid; 2-Hydroxy-6-oxoocta-2,4,7-trienoate; Phenylacetonitrile; (Z)-Phenylacetaldehyde oxime; (S)-2-Phenyloxirane

[Related pathways]
  Citrate cycle (TCA cycle); Phenylalanine metabolism; Benzoate degradation; Pyruvate metabolism; Propanoate metabolism
